Pathway: Cationic antimicrobial peptide (CAMP) resistance - Brucella abortus bv. 9 C68
KEGG pathway babu01503
Organism: Brucella abortus bv. 9 C68 (Prokaryotes > Bacteria > Alphaproteobacteria > Brucella)
The steps and any description are KEGG's general ones. This genome's genes are matched to them by orthology.
Class: Human Diseases > Drug resistance: antimicrobial

## Interactions and regulation (reference wiring, genes placed by orthology)
Key: -> activation, -| inhibition, => induced expression, =| repressed expression, --- binding, -+- dissociation, ..> indirect effect, -/- lost interaction, ... state change.
bepF/bepD/DK53_1080 [acrA] --- bepE/DK53_1079 [acrB]
the complex of bepF/bepD/DK53_1080 [acrA] + bepE/DK53_1079 [acrB] --- bepC
lpxA -> KDO2-lipid A

## Genes
DK53_1870: hypothetical protein [K03760; EC 2.7.8.43]
DK53_1871: sulfatase family protein [K03760; EC 2.7.8.43]
amiB (DK53_906): N-acetylmuramoyl-l-alanine amidase [K01448; EC 3.5.1.28]
DK53_626: peptidase Do family protein [K04771; EC 3.4.21.107]
DK53_1363: peptidase Do family protein [K04771; EC 3.4.21.107]
bepF (DK53_2823): efflux pump periplasmic linker BepF [K03585]
bepD (DK53_332): efflux pump periplasmic linker BepD [K03585]
DK53_1080: efflux transporter, RND family, MFP subunit [K03585]
bepE (DK53_333): efflux pump membrane transporter BepE [K18138]
DK53_1079: acrB/AcrD/AcrF family protein [K18138]
bepC (DK53_933): outer membrane efflux protein BepC [K12340]
lpxA (DK53_1139): acyl-[acyl-carrier-protein]-UDP-N-acetylglucosamine O-acyltransferase [K00677; EC 2.3.1.129]
DK53_2628: hypothetical protein [K14205; EC 2.3.2.3]
